Fatty acid oxidation in Bacteroides ovatus 3 8 47FAA
Subsystem of AGORA2 Bacteroides ovatus 3 8 47FAA, a genome-scale metabolic model of Bacteroides ovatus 3 8 47FAA, version 2.01. It holds 15 reactions and 15 genes.

1. O-Acylcarnitine acylhydrolase (ACAH)
   H2O + O-Acylcarnitine <=> R total + L-Carnitine + H+  (cytosol)
   Genes: WP_004304686.1 or pgl

2. Acetyl Coenzyme A Carboxylase (ACCOAC), EC 6.4.1.2
   Acetyl-CoA + ATP + Bicarbonate => ADP + H+ + Malonyl-CoA + phosphate  (cytosol)
   Genes: HMPREF1017_RS03810 or HMPREF1017_RS15800
   Rhea 11311; KEGG R00742; MetaNetX MNXR95219

3. Malonyl Coenzyme A-Acp Transacylase (MCOATA), EC 2.3.1.85
   acyl carrier protein + Malonyl-CoA <=> CoA + Malonyl-[acyl-carrier protein]  (cytosol)
   Genes: fabD or HMPREF1017_RS20290
   MetaNetX MNXR35619

4. Acetyl Coenzyme A Acp Transacylase (ACOATA), EC 2.3.1.38
   acyl carrier protein + Acetyl-CoA <=> Acetyl-ACP + CoA  (cytosol)
   Genes: (HMPREF1017_RS09110 or HMPREF1017_RS06490) and (HMPREF1017_RS09645 or HMPREF1017_RS01165 or HMPREF1017_RS09655)
   MetaNetX MNXR35617

5. fatty-acid-CoA thioesterase (hexadecanoate) (FACOAE160), EC 3.1.2.2, 3.1.2.22
   H2O + Palmitoyl-CoA (n-C16:0CoA) => CoA + H+ + Hexadecanoate (n-C16:0)  (cytosol)
   Genes: Bovatus_RS19920 or HMPREF1017_RS09700
   Rhea 16648; KEGG R01274; MetaNetX MNXR99131

6. fatty-acid-CoA thioesterase (octadecanoate) (FACOAE180), EC 3.1.2.2
   H2O + Stearoyl-CoA (n-C18:0CoA) => CoA + H+ + octadecanoate (n-C18:0)  (cytosol)
   Genes: Bovatus_RS19920 or HMPREF1017_RS09700
   Rhea 30142; KEGG R08174; MetaNetX MNXR99133

7. fatty-acid-CoA thioesterase (octadecenoate) (FACOAE181)
   H2O + Octadecenoyl-CoA (n-C18:1CoA) => CoA + H+ + octadecenoate (n-C18:1)  (cytosol)
   Genes: HMPREF1017_RS09700 or Bovatus_RS19920
   MetaNetX MNXR99134

8. Palmitoyl Coenzyme A Hydrolase (HMR_0350), EC 3.1.2.2
   H2O + alpha-Linolenoyl-CoA => CoA + H+ + alpha-linolenate  (cytosol)
   Genes: HMPREF1017_RS09700 or Bovatus_RS19920

9. Palmitoyl Coenzyme A Hydrolase (HMR_0362), EC 3.1.2.2
   H2O + timnodonyl coenzyme A => CoA + H+ + timnodonic acid C20:5, n-3  (cytosol)
   Genes: Bovatus_RS19920 or HMPREF1017_RS09700

10. Palmitoyl Coenzyme A Hydrolase (HMR_0378), EC 3.1.2.2
   cervonyl coenzyme A + H2O => CoA + cervonic acid, C22:6 n-3 + H+  (cytosol)
   Genes: Bovatus_RS19920 or HMPREF1017_RS09700

11. Palmitoyl Coenzyme A Hydrolase (HMR_0398), EC 3.1.2.2
   H2O + linoleic coenzyme A => CoA + H+ + linoleate  (cytosol)
   Genes: Bovatus_RS19920 or HMPREF1017_RS09700

12. Palmitoyl Coenzyme A Hydrolase (HMR_0402), EC 3.1.2.2
   H2O + gamma-linolenoyl-CoA(4-) => CoA + H+ + gamma-linolenate  (cytosol)
   Genes: HMPREF1017_RS09700 or Bovatus_RS19920

13. Palmitoyl Coenzyme A Hydrolase (HMR_0406), EC 3.1.2.2
   dihomo-gamma-linolenyl coenzyme A + H2O => CoA + dihomo-gamma-linolenic acid (n-6) + H+  (cytosol)
   Genes: HMPREF1017_RS09700 or Bovatus_RS19920

14. Palmitoyl Coenzyme A Hydrolase (HMR_0410), EC 3.1.2.2
   arachidonoyl-CoA(4-) + H2O => arachidonate + CoA + H+  (cytosol)
   Genes: Bovatus_RS19920 or HMPREF1017_RS09700

15. Palmitoyl-CoA:retinol O-acyltransferase (PCOAAT)
   O2 + Palmitoyl-CoA (n-C16:0CoA) + All-trans-Retinol => Retinyl Palmitate + CoA + H2O  (cytosol)
   Genes: WP_004305055.1 or HMPREF1017_RS11380